pyruvate fermentation to hexanol (engineered) in Megasphaera elsdenii
Subsystem of Generated by homology with MetaCyc database (JunGeng/Microbiota-D3), a genome-scale metabolic model of Megasphaera elsdenii. It holds 6 reactions and 8 genes.

reaction | equation | compartment | EC | gene rule | PMID
3-hydroxyhexanoyl-CoA dehydrogenase | 3-oxohexanoyl-CoA + NADH + H+ => NAD+ + (S)-3-hydroxyhexanoyl-CoA | system | 1.1.1.35 | WP_022497708.1 | 21707101
3-hydroxyhexanoyl-CoA dehydratase | (S)-3-hydroxyhexanoyl-CoA => trans-hex-2-enoyl-CoA + H2O | system | 4.2.1.17 | WP_014015429.1 | 21707101
pyruvate synthase;pyruvate:ferredoxin oxidoreductase;pyruvate ferredoxin oxidoreductase;pyruvate-ferredoxin oxidoreductase | coenzyme A + 2 Oxidized-ferredoxins + pyruvate <=> acetyl-CoA + CO2 + H+ + 2 Reduced-ferredoxins | system | 1.2.7.1 | WP_014015228.1 or WP_054336266.1 or WP_054336401.1 | -
acetyl-CoA C-acetyltransferase;acetoacetyl-CoA thiolase;acetyl-CoA acetyltransferase;acetoacetyl-CoA beta-ketothiolase | 2 acetyl-CoA <=> acetoacetyl-CoA + coenzyme A | system | 2.3.1.9 | WP_014015981.1 or WP_014015982.1 | -
(S)-3-hydroxybutyryl-CoA dehydrogenase;hydroxybutyryl-coA dehydrogenase;(S)-3-hydroxybutanoyl-CoA dehydrogeanse | NAD+ + (S)-3-hydroxybutanoyl-CoA <=> acetoacetyl-CoA + NADH + H+ | system | 1.1.1.35 | WP_022497708.1 | -
crotonyl-CoA hydratase;(S)-3-hydroxybutanoyl-CoA hydratase;crotonase;(S)-3-hydroxybutanoyl-CoA hydro-lyase (crotonoyl-CoA-forming);3-hydroxybutyryl-CoA dehydratase | (S)-3-hydroxybutanoyl-CoA <=> crotonyl-CoA + H2O | system | 4.2.1.150 | WP_014015429.1 or WP_022497707.1 | -

Genes: WP_014015981.1, WP_014015982.1, WP_022497708.1, WP_014015429.1, WP_014015228.1, WP_054336266.1, WP_054336401.1, WP_022497707.1